# Biosynthesis of cofactors - Klebsiella pneumoniae subsp. pneumoniae NTUH-K2044 (serotype K1) (part 1 of 2)
KEGG pathway kpu01240
Organism: Klebsiella pneumoniae subsp. pneumoniae NTUH-K2044 (serotype K1) (Prokaryotes > Bacteria > Enterobacteria > Klebsiella)
The steps and any description are KEGG's general ones. This genome's genes are matched to them by orthology.
Class: Pathway map

Heme biosynthesis, plants and bacteria, glutamate => heme (module M00121, complete in this genome)
1) L-Glutamate => L-Glutamyl-tRNA(Glu). tRNA(Glu) + L-Glutamate + ATP <=> L-Glutamyl-tRNA(Glu) + Diphosphate + AMP (R05578, EC 6.1.1.17). Catalysed by glutamyl-tRNA synthetase: gltX (KP1_4001).
2) L-Glutamyl-tRNA(Glu) => (S)-4-Amino-5-oxopentanoate. L-Glutamyl-tRNA(Glu) + NADPH + H+ <=> (S)-4-Amino-5-oxopentanoate + tRNA(Glu) + NADP+ (R04109, EC 1.2.1.70). Catalysed by glutamyl-tRNA reductase: hemA (KP1_3350).
3) (S)-4-Amino-5-oxopentanoate => 5-Aminolevulinate. 5-Aminolevulinate <=> (S)-4-Amino-5-oxopentanoate (R02272, EC 5.4.3.8). Catalysed by glutamate-1-semialdehyde 2,1-aminomutase: hemL (KP1_1006).
4) 5-Aminolevulinate => Porphobilinogen. 2 5-Aminolevulinate <=> Porphobilinogen + 2 H2O (R00036, EC 4.2.1.24). Catalysed by porphobilinogen synthase: hemB (KP1_1175), KP1_p100.
5) Porphobilinogen => Hydroxymethylbilane. 4 Porphobilinogen + H2O <=> Hydroxymethylbilane + 4 Ammonia (R00084, EC 2.5.1.61). Catalysed by hydroxymethylbilane synthase: hemC (KP1_0163).
6) Hydroxymethylbilane => Uroporphyrinogen III. Hydroxymethylbilane <=> Uroporphyrinogen III + H2O (R03165, EC 4.2.1.75). Catalysed by uroporphyrinogen-III synthase: hemD (KP1_0162).
7) Uroporphyrinogen III => Coproporphyrinogen III. Uroporphyrinogen III <=> Coproporphyrinogen III + 4 CO2 (R03197, EC 4.1.1.37). Catalysed by uroporphyrinogen decarboxylase: hemE (KP1_0237).
8) Coproporphyrinogen III => Protoporphyrinogen IX. Coproporphyrinogen III + Oxygen <=> Protoporphyrinogen IX + 2 CO2 + 2 H2O (R03220, EC 1.3.3.3). Catalysed by coproporphyrinogen III oxidase: hemF (KP1_4029). Alternatively: Coproporphyrinogen III + 2 S-Adenosyl-L-methionine <=> Protoporphyrinogen IX + 2 CO2 + 2 L-Methionine + 2 5'-Deoxyadenosine (R06895, EC 1.3.98.3). Catalysed by oxygen-independent coproporphyrinogen III oxidase: hemN (KP1_0027).
9) Protoporphyrinogen IX => Protoporphyrin. Protoporphyrinogen IX + 3 Quinone <=> Protoporphyrin + 3 Hydroquinone (R09489, EC 1.3.5.3). Catalysed by menaquinone-dependent protoporphyrinogen oxidase: hemG (KP1_0207).
10) Protoporphyrin => Heme. Protoporphyrin + Fe2+ <=> Heme + 2 H+ (R00310, EC 4.98.1.1). Catalysed by protoporphyrin/coproporphyrin ferrochelatase: hemH (KP1_1335).

Cobalamin biosynthesis, cobyrinate a,c-diamide => cobalamin (module M00122, complete in this genome)
1) Cob(II)yrinate a,c diamide => Adenosyl cobyrinate a,c diamide. 2 ATP + 2 Cob(II)yrinate a,c diamide + [Reduced NADPH---hemoprotein reductase] <=> 2 Triphosphate + 2 Adenosyl cobyrinate a,c diamide + [Oxidized NADPH---hemoprotein reductase] (R12184, EC 2.5.1.17). Catalysed by cob(I)alamin adenosyltransferase: KP1_4788; cob(I)alamin adenosyltransferase: btuR (KP1_2304).
2) Adenosyl cobyrinate a,c diamide => Adenosyl cobyrinate hexaamide. Adenosyl cobyrinate a,c diamide + 4 L-Glutamine + 4 ATP + 4 H2O <=> Adenosyl cobyrinate hexaamide + 4 L-Glutamate + 4 Orthophosphate + 4 ADP (R05225, EC 6.3.5.10). Catalysed by adenosylcobyric acid synthase: KP1_4449.
3) Adenosyl cobyrinate hexaamide => Adenosyl cobinamide. ATP + Adenosyl cobyrinate hexaamide + (R)-1-Aminopropan-2-ol <=> ADP + Orthophosphate + Adenosyl cobinamide (R07302, EC 6.3.1.10). Catalysed by adenosylcobinamide-phosphate synthase: KP1_4465.
4) Adenosyl cobinamide => Adenosyl cobinamide phosphate. Adenosyl cobinamide + ATP <=> Adenosyl cobinamide phosphate + ADP (R05221, EC 2.7.1.156). Catalysed by adenosylcobinamide kinase / adenosylcobinamide-phosphate guanylyltransferase: cobU (KP1_4448). Alternatively: Adenosyl cobinamide + GTP <=> Adenosyl cobinamide phosphate + GDP (R06558, EC 2.7.1.156). Catalysed by adenosylcobinamide kinase / adenosylcobinamide-phosphate guanylyltransferase: cobU.
- Alternative to steps 3-4: Adenosyl cobyrinate hexaamide => Adenosyl cobinamide phosphate. Adenosyl cobyrinate hexaamide + D-1-Aminopropan-2-ol O-phosphate + ATP <=> Adenosyl cobinamide phosphate + ADP + Orthophosphate (R06529, EC 6.3.1.10). Catalysed by adenosylcobinamide-phosphate synthase: KP1_4465.
5) Adenosyl cobinamide phosphate => Adenosine-GDP-cobinamide. Adenosyl cobinamide phosphate + GTP <=> Adenosine-GDP-cobinamide + Diphosphate (R05222, EC 2.7.7.62). Catalysed by adenosylcobinamide kinase / adenosylcobinamide-phosphate guanylyltransferase: cobU.
6) New starting compound: Dimethylbenzimidazole => N1-(5-Phospho-alpha-D-ribosyl)-5,6-dimethylbenzimidazole. Nicotinate D-ribonucleotide + Dimethylbenzimidazole <=> Nicotinate + N1-(5-Phospho-alpha-D-ribosyl)-5,6-dimethylbenzimidazole + H+ (R04148, EC 2.4.2.21). Catalysed by nicotinate-nucleotide--dimethylbenzimidazole phosphoribosyltransferase: cobT (KP1_3667), cobT (KP1_4446).
7) N1-(5-Phospho-alpha-D-ribosyl)-5,6-dimethylbenzimidazole => alpha-Ribazole. N1-(5-Phospho-alpha-D-ribosyl)-5,6-dimethylbenzimidazole + H2O <=> alpha-Ribazole + Orthophosphate (R04594, EC 3.1.3.73). Catalysed by alpha-ribazole phosphatase: phpB (KP1_1625).
8) Adenosine-GDP-cobinamide + alpha-Ribazole => Cobamide coenzyme. Cobamide coenzyme + GMP <=> Adenosine-GDP-cobinamide + alpha-Ribazole (R05223, EC 2.7.8.26). Catalysed by adenosylcobinamide-GDP ribazoletransferase: cobS (KP1_3668).

Pimeloyl-ACP biosynthesis, BioC-BioH pathway, malonyl-ACP => pimeloyl-ACP (module M00572, complete in this genome)
1) Malonyl-[acyl-carrier protein] => Malonyl-[acp] methyl ester. S-Adenosyl-L-methionine + Malonyl-[acyl-carrier protein] <=> S-Adenosyl-L-homocysteine + Malonyl-[acp] methyl ester (R09543, EC 2.1.1.197). Catalysed by malonyl-CoA O-methyltransferase: bioC (KP1_1752).
2) Malonyl-[acp] methyl ester => 3-Ketoglutaryl-[acp] methyl ester. Malonyl-[acp] methyl ester + Malonyl-[acyl-carrier protein] <=> 3-Ketoglutaryl-[acp] methyl ester + CO2 + Acyl-carrier protein (R10115, EC 2.3.1.179, 2.3.1.41). Catalysed by 3-oxoacyl-[acyl-carrier-protein] synthase I: fabB (KP1_3963); 3-oxoacyl-[acyl-carrier-protein] synthase II: fabF (KP1_2084), KP1_2826.
3) 3-Ketoglutaryl-[acp] methyl ester => 3-Hydroxyglutaryl-[acp] methyl ester. 3-Ketoglutaryl-[acp] methyl ester + NADPH + H+ <=> 3-Hydroxyglutaryl-[acp] methyl ester + NADP+ (R10116, EC 1.1.1.100). Catalysed by 3-oxoacyl-[acyl-carrier protein] reductase: fabG (KP1_1110), KP1_1567, fabG (KP1_2082), KP1_2746.
4) 3-Hydroxyglutaryl-[acp] methyl ester => Enoylglutaryl-[acp] methyl ester. 3-Hydroxyglutaryl-[acp] methyl ester <=> Enoylglutaryl-[acp] methyl ester + H2O (R10117, EC 4.2.1.59). Catalysed by 3-hydroxyacyl-[acyl-carrier-protein] dehydratase: fabZ (KP1_1036).
5) Enoylglutaryl-[acp] methyl ester => Glutaryl-[acp] methyl ester. Enoylglutaryl-[acp] methyl ester + NADPH + H+ <=> Glutaryl-[acp] methyl ester + NADP+ (R10118, EC 1.3.1.10). Catalysed by enoyl-[acyl-carrier protein] reductase I: fabI (KP1_2327).
6) Glutaryl-[acp] methyl ester => 3-Ketopimeloyl-[acp] methyl ester. Glutaryl-[acp] methyl ester + Malonyl-[acyl-carrier protein] <=> 3-Ketopimeloyl-[acp] methyl ester + CO2 + Acyl-carrier protein (R10119, EC 2.3.1.179, 2.3.1.41). Catalysed by 3-oxoacyl-[acyl-carrier-protein] synthase I: fabB; 3-oxoacyl-[acyl-carrier-protein] synthase II: fabF, KP1_2826.
7) 3-Ketopimeloyl-[acp] methyl ester => 3-Hydroxypimeloyl-[acp] methyl ester. 3-Ketopimeloyl-[acp] methyl ester + NADPH + H+ <=> 3-Hydroxypimeloyl-[acp] methyl ester + NADP+ (R10120, EC 1.1.1.100). Catalysed by 3-oxoacyl-[acyl-carrier protein] reductase: fabG, KP1_1567, KP1_2746.
8) 3-Hydroxypimeloyl-[acp] methyl ester => Enoylpimeloyl-[acp] methyl ester. 3-Hydroxypimeloyl-[acp] methyl ester <=> Enoylpimeloyl-[acp] methyl ester + H2O (R10121, EC 4.2.1.59). Catalysed by 3-hydroxyacyl-[acyl-carrier-protein] dehydratase: fabZ.
9) Enoylpimeloyl-[acp] methyl ester => Pimeloyl-[acyl-carrier protein] methyl ester. Enoylpimeloyl-[acp] methyl ester + NADPH + H+ <=> Pimeloyl-[acyl-carrier protein] methyl ester + NADP+ (R10122, EC 1.3.1.10). Catalysed by enoyl-[acyl-carrier protein] reductase I: fabI.
10) Pimeloyl-[acyl-carrier protein] methyl ester => Pimeloyl-[acyl-carrier protein]. Pimeloyl-[acyl-carrier protein] methyl ester + H2O <=> Pimeloyl-[acyl-carrier protein] + Methanol (R09725, EC 3.1.1.85). Catalysed by pimeloyl-[acyl-carrier protein] methyl ester esterase: bioH (KP1_5114).

Riboflavin biosynthesis, plants and bacteria, GTP => riboflavin/FMN/FAD (module M00125, complete in this genome)
1) GTP => 2,5-Diamino-6-(5-phospho-D-ribosylamino)pyrimidin-4(3H)-one. GTP + 4 H2O <=> Formate + 2,5-Diamino-6-(5-phospho-D-ribosylamino)pyrimidin-4(3H)-one + 2 Orthophosphate (R00425, EC 3.5.4.25). Catalysed by GTP cyclohydrolase II: ribA (KP1_2316).
2) 2,5-Diamino-6-(5-phospho-D-ribosylamino)pyrimidin-4(3H)-one => 5-Amino-6-(5'-phosphoribosylamino)uracil. 2,5-Diamino-6-(5-phospho-D-ribosylamino)pyrimidin-4(3H)-one + H2O <=> 5-Amino-6-(5'-phosphoribosylamino)uracil + Ammonia (R03459, EC 3.5.4.26). Catalysed by diaminohydroxyphosphoribosylaminopyrimidine deaminase / 5-amino-6-(5-phosphoribosylamino)uracil reductase: ribD (KP1_1232).
3) 5-Amino-6-(5'-phosphoribosylamino)uracil => 5-Amino-6-(5'-phospho-D-ribitylamino)uracil. 5-Amino-6-(5'-phospho-D-ribitylamino)uracil + NADP+ <=> 5-Amino-6-(5'-phosphoribosylamino)uracil + NADPH + H+ (R03458, EC 1.1.1.193). Catalysed by diaminohydroxyphosphoribosylaminopyrimidine deaminase / 5-amino-6-(5-phosphoribosylamino)uracil reductase: ribD.
4) 5-Amino-6-(5'-phospho-D-ribitylamino)uracil => 5-Amino-6-(1-D-ribitylamino)uracil. 5-Amino-6-(5'-phospho-D-ribitylamino)uracil + H2O <=> 5-Amino-6-(1-D-ribitylamino)uracil + Orthophosphate (R07280, EC 3.1.3.104). Catalysed by FMN hydrolase / 5-amino-6-(5-phospho-D-ribitylamino)uracil phosphatase: ybjI (KP1_1837); FMN hydrolase / 5-amino-6-(5-phospho-D-ribitylamino)uracil phosphatase: yigB (KP1_0171).
5) New starting compound: D-Ribulose 5-phosphate => L-3,4-Dihydroxybutan-2-one 4-phosphate. D-Ribulose 5-phosphate <=> L-3,4-Dihydroxybutan-2-one 4-phosphate + Formate (R07281, EC 4.1.99.12). Catalysed by 3,4-dihydroxy 2-butanone 4-phosphate synthase: ribB (KP1_4736).
6) 5-Amino-6-(1-D-ribitylamino)uracil + L-3,4-Dihydroxybutan-2-one 4-phosphate => 6,7-Dimethyl-8-(D-ribityl)lumazine. 5-Amino-6-(1-D-ribitylamino)uracil + L-3,4-Dihydroxybutan-2-one 4-phosphate <=> 6,7-Dimethyl-8-(D-ribityl)lumazine + 2 H2O + Orthophosphate (R04457, EC 2.5.1.78). Catalysed by 6,7-dimethyl-8-ribityllumazine synthase: ribH (KP1_1233).
7) 6,7-Dimethyl-8-(D-ribityl)lumazine => Riboflavin. 2 6,7-Dimethyl-8-(D-ribityl)lumazine <=> Riboflavin + 5-Amino-6-(1-D-ribitylamino)uracil (R00066, EC 2.5.1.9). Catalysed by riboflavin synthase: ribC (KP1_3075).
8) Riboflavin => FMN. ATP + Riboflavin <=> ADP + FMN (R00549, EC 2.7.1.26). Catalysed by riboflavin kinase / FMN adenylyltransferase: KP1_0841.
9) FMN => FAD. ATP + FMN <=> Diphosphate + FAD (R00161, EC 2.7.7.2). Catalysed by riboflavin kinase / FMN adenylyltransferase: KP1_0841.

Menaquinone biosynthesis, chorismate (+ polyprenyl-PP) => menaquinol (module M00116, complete in this genome)
1) Chorismate <=> Isochorismate (R01717, EC 5.4.4.2). Catalysed by menaquinone-specific isochorismate synthase: menF (KP1_3904).
2) Isochorismate => 2-Succinyl-5-enolpyruvyl-6-hydroxy-3-cyclohexene-1-carboxylate. Isochorismate + 2-Oxoglutarate <=> 2-Succinyl-5-enolpyruvyl-6-hydroxy-3-cyclohexene-1-carboxylate + CO2 (R08165, EC 2.2.1.9). Catalysed by 2-succinyl-5-enolpyruvyl-6-hydroxy-3-cyclohexene-1-carboxylate synthase: menD (KP1_3903).
3) 2-Succinyl-5-enolpyruvyl-6-hydroxy-3-cyclohexene-1-carboxylate => (1R,6R)-6-Hydroxy-2-succinylcyclohexa-2,4-diene-1-carboxylate. 2-Succinyl-5-enolpyruvyl-6-hydroxy-3-cyclohexene-1-carboxylate <=> (1R,6R)-6-Hydroxy-2-succinylcyclohexa-2,4-diene-1-carboxylate + Pyruvate (R08166, EC 4.2.99.20). Catalysed by 2-succinyl-6-hydroxy-2,4-cyclohexadiene-1-carboxylate synthase: yfbB (KP1_3902).
4) (1R,6R)-6-Hydroxy-2-succinylcyclohexa-2,4-diene-1-carboxylate => 2-Succinylbenzoate. 2-Succinylbenzoate + H2O <=> (1R,6R)-6-Hydroxy-2-succinylcyclohexa-2,4-diene-1-carboxylate (R04031, EC 4.2.1.113). Catalysed by o-succinylbenzoate synthase: menC (KP1_3900).
5) 2-Succinylbenzoate => 2-Succinylbenzoyl-CoA. ATP + 2-Succinylbenzoate + CoA <=> AMP + Diphosphate + 2-Succinylbenzoyl-CoA (R04030, EC 6.2.1.26). Catalysed by o-succinylbenzoate---CoA ligase: menE (KP1_3898).
6) 2-Succinylbenzoyl-CoA => 1,4-Dihydroxy-2-naphthoyl-CoA. 2-Succinylbenzoyl-CoA <=> 1,4-Dihydroxy-2-naphthoyl-CoA + H2O (R07263, EC 4.1.3.36). Catalysed by naphthoate synthase: menB (KP1_3901).
7) 1,4-Dihydroxy-2-naphthoyl-CoA => 1,4-Dihydroxy-2-naphthoate. 1,4-Dihydroxy-2-naphthoyl-CoA + H2O <=> 1,4-Dihydroxy-2-naphthoate + CoA (R07262, EC 3.1.2.28). Catalysed by 1,4-dihydroxy-2-naphthoyl-CoA hydrolase: KP1_3258.
8) 1,4-Dihydroxy-2-naphthoate + all-trans-Polyprenyl diphosphate => Demethylmenaquinol. all-trans-Polyprenyl diphosphate + 1,4-Dihydroxy-2-naphthoate <=> Demethylmenaquinol + Diphosphate + CO2 (R10757, EC 2.5.1.74). Catalysed by 1,4-dihydroxy-2-naphthoate polyprenyltransferase: menA (KP1_0085).
9) Demethylmenaquinol => Menaquinol. Demethylmenaquinol + S-Adenosyl-L-methionine <=> Menaquinol + S-Adenosyl-L-homocysteine (R09736, EC 2.1.1.163). Catalysed by demethylmenaquinone methyltransferase / 2-methoxy-6-polyprenyl-1,4-benzoquinol methylase: ubiE (KP1_0191).

Ubiquinone biosynthesis, prokaryotes, chorismate (+ polyprenyl-PP) => ubiquinol (module M00117, complete in this genome)
1) Chorismate <=> 4-Hydroxybenzoate. 4-Hydroxybenzoate + Pyruvate <=> Chorismate (R01302, EC 4.1.3.40). Catalysed by chorismate lyase: ubiC (KP1_0279).
2) 4-Hydroxybenzoate + all-trans-Polyprenyl diphosphate => 4-Hydroxy-3-polyprenylbenzoate. all-trans-Polyprenyl diphosphate + 4-Hydroxybenzoate <=> 4-Hydroxy-3-polyprenylbenzoate + Diphosphate (R05000, EC 2.5.1.39). Catalysed by 4-hydroxybenzoate polyprenyltransferase: ubiA (KP1_0280).
3) 4-Hydroxy-3-polyprenylbenzoate => 2-Polyprenylphenol. 2-Polyprenylphenol + CO2 <=> 4-Hydroxy-3-polyprenylbenzoate (R04985, EC 4.1.1.98). Catalysed by 4-hydroxy-3-polyprenylbenzoate decarboxylase: ubiD (KP1_0200); flavin prenyltransferase: ubiX (KP1_3948), KP1_4368.
4) 2-Polyprenylphenol => 2-Polyprenyl-6-hydroxyphenol. 2-Polyprenylphenol + NADPH + H+ + Oxygen <=> 2-Polyprenyl-6-hydroxyphenol + NADP+ + H2O (R08768, EC 1.14.13.240). Catalysed by 2-polyprenylphenol 6-hydroxylase: KP1_4629.
5) 2-Polyprenyl-6-hydroxyphenol => 2-Polyprenyl-6-methoxyphenol. 2-Polyprenyl-6-hydroxyphenol + S-Adenosyl-L-methionine <=> 2-Polyprenyl-6-methoxyphenol + S-Adenosyl-L-homocysteine (R08769, EC 2.1.1.222). Catalysed by 2-polyprenyl-6-hydroxyphenyl methylase / 3-demethylubiquinone-9 3-methyltransferase: ubiG (KP1_3875).
6) 2-Polyprenyl-6-methoxyphenol => 2-Methoxy-6-all-trans-polyprenyl-1,4-benzoquinol. 2-Polyprenyl-6-methoxyphenol + Oxygen <=> 2-Methoxy-6-all-trans-polyprenyl-1,4-benzoquinol + H2O (R12658, EC 1.14.13.-). Catalysed by 2-octaprenyl-6-methoxyphenol hydroxylase: ubiH (KP1_4630).
7) 2-Methoxy-6-all-trans-polyprenyl-1,4-benzoquinol => 5-Methoxy-2-methyl-3-(all-trans-polyprenyl)benzene-1,4-diol. S-Adenosyl-L-methionine + 2-Methoxy-6-all-trans-polyprenyl-1,4-benzoquinol <=> S-Adenosyl-L-homocysteine + 5-Methoxy-2-methyl-3-(all-trans-polyprenyl)benzene-1,4-diol (R09737, EC 2.1.1.201). Catalysed by demethylmenaquinone methyltransferase / 2-methoxy-6-polyprenyl-1,4-benzoquinol methylase: ubiE.
8) 5-Methoxy-2-methyl-3-(all-trans-polyprenyl)benzene-1,4-diol => 3-Demethylubiquinol. 5-Methoxy-2-methyl-3-(all-trans-polyprenyl)benzene-1,4-diol + Reduced acceptor + Oxygen <=> 3-Demethylubiquinol + Acceptor + H2O (R12067, EC 1.14.99.60). Catalysed by 3-demethoxyubiquinol 3-hydroxylase: ubiF (KP1_1644).
9) 3-Demethylubiquinol => Ubiquinol. S-Adenosyl-L-methionine + 3-Demethylubiquinol <=> S-Adenosyl-L-homocysteine + Ubiquinol (R12657, EC 2.1.1.64). Catalysed by 2-polyprenyl-6-hydroxyphenyl methylase / 3-demethylubiquinone-9 3-methyltransferase: ubiG.

Tetrahydrofolate biosynthesis, GTP => THF (module M00126, complete in this genome)
1) GTP => Formamidopyrimidine nucleoside triphosphate. GTP + H2O <=> Formamidopyrimidine nucleoside triphosphate (R00428, EC 3.5.4.16). Catalysed by GTP cyclohydrolase IA: folE (KP1_3818); GTP cyclohydrolase IB: KP1_p091.
2) Formamidopyrimidine nucleoside triphosphate => 2,5-Diaminopyrimidine nucleoside triphosphate. Formamidopyrimidine nucleoside triphosphate + H2O <=> 2,5-Diaminopyrimidine nucleoside triphosphate + Formate (R05046, EC 3.5.4.16). Catalysed by GTP cyclohydrolase IA: folE; GTP cyclohydrolase IB: KP1_p091.
3) 2,5-Diaminopyrimidine nucleoside triphosphate <=> 2,5-Diamino-6-(5'-triphosphoryl-3',4'-trihydroxy-2'-oxopentyl)-amino-4-oxopyrimidine (R05048, EC 3.5.4.16). Catalysed by GTP cyclohydrolase IA: folE; GTP cyclohydrolase IB: KP1_p091.
4) 2,5-Diamino-6-(5'-triphosphoryl-3',4'-trihydroxy-2'-oxopentyl)-amino-4-oxopyrimidine => 7,8-Dihydroneopterin 3'-triphosphate. 7,8-Dihydroneopterin 3'-triphosphate + H2O <=> 2,5-Diamino-6-(5'-triphosphoryl-3',4'-trihydroxy-2'-oxopentyl)-amino-4-oxopyrimidine (R04639, EC 3.5.4.16). Catalysed by GTP cyclohydrolase IA: folE; GTP cyclohydrolase IB: KP1_p091.
5) 7,8-Dihydroneopterin 3'-triphosphate => Dihydroneopterin phosphate. 7,8-Dihydroneopterin 3'-triphosphate + H2O <=> Dihydroneopterin phosphate + Diphosphate (R04638, EC 3.6.1.67). Catalysed by dihydroneopterin triphosphate diphosphatase: ntpA (KP1_3509).
6) Dihydroneopterin phosphate => 7,8-Dihydroneopterin. Reaction R04621. No gene is listed for this step.
- Alternative to steps 5-6: 7,8-Dihydroneopterin 3'-triphosphate => 7,8-Dihydroneopterin. 7,8-Dihydroneopterin 3'-triphosphate + 3 H2O <=> 7,8-Dihydroneopterin + 3 Orthophosphate (R04620, EC 3.1.3.1). Catalysed by alkaline phosphatase: phoA (KP1_1186).
7) 7,8-Dihydroneopterin => 6-(Hydroxymethyl)-7,8-dihydropterin. 7,8-Dihydroneopterin <=> Glycolaldehyde + 6-(Hydroxymethyl)-7,8-dihydropterin (R03504, EC 4.1.2.25). Catalysed by 7,8-dihydroneopterin aldolase/epimerase/oxygenase: ygiG (KP1_4749).
8) 6-(Hydroxymethyl)-7,8-dihydropterin => 6-Hydroxymethyl-7,8-dihydropterin diphosphate. ATP + 6-(Hydroxymethyl)-7,8-dihydropterin <=> AMP + 6-Hydroxymethyl-7,8-dihydropterin diphosphate (R03503, EC 2.7.6.3). Catalysed by 2-amino-4-hydroxy-6-hydroxymethyldihydropteridine diphosphokinase: folK (KP1_0969).
9) From the product of step 7: 6-(Hydroxymethyl)-7,8-dihydropterin => Dihydropteroate. 6-(Hydroxymethyl)-7,8-dihydropterin + 4-Aminobenzoate <=> Dihydropteroate + H2O (R03066, EC 2.5.1.15). Catalysed by dihydropteroate synthase: folP (KP1_4896).
10) From the product of step 8: 6-Hydroxymethyl-7,8-dihydropterin diphosphate => Dihydropteroate. 6-Hydroxymethyl-7,8-dihydropterin diphosphate + 4-Aminobenzoate <=> Diphosphate + Dihydropteroate (R03067, EC 2.5.1.15). Catalysed by dihydropteroate synthase: folP.
11) Dihydropteroate => Dihydrofolate. ATP + Dihydropteroate + L-Glutamate <=> ADP + Orthophosphate + Dihydrofolate (R02237, EC 6.3.2.12, 6.3.2.17). Catalysed by dihydrofolate synthase / folylpolyglutamate synthase: folC (KP1_3953).
12) Dihydrofolate <=> Tetrahydrofolate. Tetrahydrofolate + NAD+ <=> Dihydrofolate + NADH + H+ (R00936, EC 1.5.1.3). Catalysed by dihydrofolate reductase: folA (KP1_0858). Alternatively: Tetrahydrofolate + NADP+ <=> Dihydrofolate + NADPH + H+ (R00939, EC 1.5.1.3). Catalysed by dihydrofolate reductase: folA.

Thiamine biosynthesis, prokaryotes, AIR (+ DXP/tyrosine) => TMP/TPP (module M00127, complete in this genome)
1) Sulfur-carrier protein => Adenylyl-[sulfur-carrier protein]. Sulfur-carrier protein + ATP <=> Adenylyl-[sulfur-carrier protein] + Diphosphate (R07459, EC 2.7.7.73). Catalysed by sulfur carrier protein ThiS adenylyltransferase: thiF (KP1_0232).
2) Adenylyl-[sulfur-carrier protein] => Thiocarboxy-[sulfur-carrier protein]. [Enzyme]-S-sulfanylcysteine + Adenylyl-[sulfur-carrier protein] + Reduced acceptor <=> AMP + Thiocarboxy-[sulfur-carrier protein] + [Enzyme]-cysteine + Acceptor (R07461, EC 2.8.1.4). Catalysed by tRNA uracil 4-sulfurtransferase: thiI (KP1_1241).
3) New starting compound: L-Tyrosine => Iminoglycine. L-Tyrosine + S-Adenosyl-L-methionine + Reduced acceptor <=> Iminoglycine + 4-Cresol + 5'-Deoxyadenosine + L-Methionine + Acceptor (R10246, EC 4.1.99.19). Catalysed by 2-iminoacetate synthase: thiH (KP1_0229).
4) 1-Deoxy-D-xylulose 5-phosphate + Iminoglycine + Thiocarboxy-[sulfur-carrier protein] => 2-[(2R,5Z)-2-Carboxy-4-methylthiazol-5(2H)-ylidene]ethyl phosphate. 1-Deoxy-D-xylulose 5-phosphate + Iminoglycine + Thiocarboxy-[sulfur-carrier protein] <=> 2-[(2R,5Z)-2-Carboxy-4-methylthiazol-5(2H)-ylidene]ethyl phosphate + Sulfur-carrier protein + 2 H2O (R10247, EC 2.8.1.10). Catalysed by thiazole synthase: thiG (KP1_0230).
5) 2-[(2R,5Z)-2-Carboxy-4-methylthiazol-5(2H)-ylidene]ethyl phosphate => 2-(2-Carboxy-4-methylthiazol-5-yl)ethyl phosphate. Reaction R09977. No gene is listed for this step.
6) New starting compound: Aminoimidazole ribotide => 4-Amino-2-methyl-5-(phosphooxymethyl)pyrimidine. Aminoimidazole ribotide + S-Adenosyl-L-methionine <=> 4-Amino-2-methyl-5-(phosphooxymethyl)pyrimidine + 5'-Deoxyadenosine + L-Methionine + Formate + CO (R03472, EC 4.1.99.17). Catalysed by phosphomethylpyrimidine synthase: thiC (KP1_0234).
7) 4-Amino-2-methyl-5-(phosphooxymethyl)pyrimidine => 4-Amino-5-hydroxymethyl-2-methylpyrimidine diphosphate. ATP + 4-Amino-2-methyl-5-(phosphooxymethyl)pyrimidine <=> ADP + 4-Amino-5-hydroxymethyl-2-methylpyrimidine diphosphate (R04509, EC 2.7.4.7). Catalysed by hydroxymethylpyrimidine/phosphomethylpyrimidine kinase: thiD (KP1_3768).
8) 4-Amino-5-hydroxymethyl-2-methylpyrimidine diphosphate + 2-(2-Carboxy-4-methylthiazol-5-yl)ethyl phosphate => Thiamin monophosphate. 4-Amino-5-hydroxymethyl-2-methylpyrimidine diphosphate + 2-(2-Carboxy-4-methylthiazol-5-yl)ethyl phosphate <=> Thiamin monophosphate + Diphosphate + CO2 (R10712, EC 2.5.1.3). Catalysed by thiamine-phosphate pyrophosphorylase: thiE (KP1_0233).
9) Thiamin monophosphate => Thiamin diphosphate. ATP + Thiamin monophosphate <=> ADP + Thiamin diphosphate (R00617, EC 2.7.4.16). Catalysed by thiamine-monophosphate kinase: thiL (KP1_1235).

Siroheme biosynthesis, glutamyl-tRNA => siroheme (module M00846, complete in this genome)
1) L-Glutamyl-tRNA(Glu) => (S)-4-Amino-5-oxopentanoate. Reaction R04109 (hemA), as in step 2 of module M00121.
2) (S)-4-Amino-5-oxopentanoate => 5-Aminolevulinate. Reaction R02272 (hemL), as in step 3 of module M00121.
3) 5-Aminolevulinate => Porphobilinogen. Reaction R00036 (hemB, KP1_p100), as in step 4 of module M00121.
4) Porphobilinogen => Hydroxymethylbilane. Reaction R00084 (hemC), as in step 5 of module M00121.
5) Hydroxymethylbilane => Uroporphyrinogen III. Reaction R03165 (hemD), as in step 6 of module M00121.
6) Uroporphyrinogen III => Precorrin 2. 2 S-Adenosyl-L-methionine + Uroporphyrinogen III <=> 2 S-Adenosyl-L-homocysteine + Precorrin 2 (R03194, EC 2.1.1.107). Catalysed by uroporphyrin-III C-methyltransferase / precorrin-2 dehydrogenase / sirohydrochlorin ferrochelatase: cysG (KP1_4385), cysG (KP1_5084); uroporphyrin-III C-methyltransferase: hemX (KP1_0161).
7) Precorrin 2 => Sirohydrochlorin. Precorrin 2 + NAD+ <=> Sirohydrochlorin + NADH + H+ (R03947, EC 1.3.1.76). Catalysed by uroporphyrin-III C-methyltransferase / precorrin-2 dehydrogenase / sirohydrochlorin ferrochelatase: cysG.
8) Sirohydrochlorin => Siroheme. Siroheme + 2 H+ <=> Fe2+ + Sirohydrochlorin (R02864, EC 4.99.1.4). Catalysed by uroporphyrin-III C-methyltransferase / precorrin-2 dehydrogenase / sirohydrochlorin ferrochelatase: cysG.

Ubiquinone biosynthesis, O2-independent, prokaryotes, chorismate (+ polyprenyl-PP) => ubiquinol (module M00989, complete in this genome)
1) Chorismate <=> 4-Hydroxybenzoate. Reaction R01302 (ubiC), as in step 1 of module M00117.
2) 4-Hydroxybenzoate + all-trans-Polyprenyl diphosphate => 4-Hydroxy-3-polyprenylbenzoate. Reaction R05000 (ubiA), as in step 2 of module M00117.
3) 4-Hydroxy-3-polyprenylbenzoate => 2-Polyprenylphenol. Reaction R04985 (ubiD, ubiX, KP1_4368), as in step 3 of module M00117.
4) 2-Polyprenylphenol => 2-Polyprenyl-6-hydroxyphenol. 2-Polyprenylphenol + Prephenate + Acceptor <=> 2-Polyprenyl-6-hydroxyphenol + Phenylpyruvate + CO2 + Reduced acceptor (R13439, EC 1.97.1.15). Catalysed by 2-(all-trans-polyprenyl)phenol 6-hydroxylase (prephenate) UbiU: yhbU (KP1_4873); 2-(all-trans-polyprenyl)phenol 6-hydroxylase (prephenate) UbiV: yhbV (KP1_4874).
5) 2-Polyprenyl-6-hydroxyphenol => 2-Polyprenyl-6-methoxyphenol. Reaction R08769 (ubiG), as in step 5 of module M00117.
6) 2-Polyprenyl-6-methoxyphenol => 2-Methoxy-6-all-trans-polyprenyl-1,4-benzoquinol. 2-Polyprenyl-6-methoxyphenol + Prephenate + Acceptor <=> 2-Methoxy-6-all-trans-polyprenyl-1,4-benzoquinol + Phenylpyruvate + CO2 + Reduced acceptor (R13440, EC 1.97.1.15). Catalysed by 2-(all-trans-polyprenyl)phenol 6-hydroxylase (prephenate) UbiU: yhbU; 2-(all-trans-polyprenyl)phenol 6-hydroxylase (prephenate) UbiV: yhbV.
7) 2-Methoxy-6-all-trans-polyprenyl-1,4-benzoquinol => 5-Methoxy-2-methyl-3-(all-trans-polyprenyl)benzene-1,4-diol. Reaction R09737 (ubiE), as in step 7 of module M00117.
8) 5-Methoxy-2-methyl-3-(all-trans-polyprenyl)benzene-1,4-diol => 3-Demethylubiquinol. 5-Methoxy-2-methyl-3-(all-trans-polyprenyl)benzene-1,4-diol + Prephenate + Acceptor <=> 3-Demethylubiquinol + Phenylpyruvate + CO2 + Reduced acceptor (R13441, EC 1.97.1.15). Catalysed by 2-(all-trans-polyprenyl)phenol 6-hydroxylase (prephenate) UbiU: yhbU; 2-(all-trans-polyprenyl)phenol 6-hydroxylase (prephenate) UbiV: yhbV.
9) 3-Demethylubiquinol => Ubiquinol. Reaction R12657 (ubiG), as in step 9 of module M00117.

Pyridoxal phosphate biosynthesis, erythrose-4P => pyridoxal-P (module M00124, complete in this genome)
1) D-Erythrose 4-phosphate <=> 4-Phospho-D-erythronate. D-Erythrose 4-phosphate + NAD+ + H2O <=> 4-Phospho-D-erythronate + NADH + H+ (R01825, EC 1.2.1.72). Catalysed by D-erythrose 4-phosphate dehydrogenase: epd (KP1_4644).
2) 4-Phospho-D-erythronate <=> 2-Oxo-3-hydroxy-4-phosphobutanoate. 4-Phospho-D-erythronate + NAD+ <=> 2-Oxo-3-hydroxy-4-phosphobutanoate + NADH + H+ (R04210, EC 1.1.1.290). Catalysed by erythronate-4-phosphate dehydrogenase: pdxB (KP1_3959).
